Treponema_bryantii_NK4A124_[TrebryNK4A124_FD]-draft (thh32/MiMiC2): Rubisco shunt
Organism: Treponema bryantii NK4A124
3 reactions and 3 genes.

1. 2-phospho-D-glycerate hydro-lyase (phosphoenolpyruvate-forming) (rxn00459_c0), EC 4.2.1.11
   2-Phospho-D-glycerate <=> H2O + Phosphoenolpyruvate  (cytosol)
   Genes: scaffold00012_70350_69061

2. 2-Phospho-D-glycerate 2,3-phosphomutase (rxn01106_c0), EC 5.4.2.12
   2-Phospho-D-glycerate <=> 3-Phosphoglycerate  (cytosol)
   Genes: scaffold00012_67780_67037 or scaffold00017_17117_18718

3. 3-Phospho-D-erythronate hydro-lyase (rxn02936_c0), EC 4.2.1.11
   3-Phospho-D-erythronate <=> H2O + Phosphoenol-4-deoxy-3-tetrulosonate  (cytosol)
   Genes: scaffold00012_70350_69061